One subsystem of Path2Models BMID000000140568, a genome-scale metabolic model of Synechococcus sp. (strain RCC307): 2 reactions and 2 genes.
The model assigns no subsystems; reactions are grouped by the KEGG pathway of their KEGG reaction, so a group may be only a fragment of its pathway. Arrows are two-way because the pipeline did not curate directions.

- H(+) + L-lysinium(1+) <-> CO(2) + cadaverine in the intracellular. L-lysine carboxy-lyase (cadaverine-forming) (EC 4.1.1.18), encoded by SynRCC307_0782. KEGG R00462.
- H2O + NAD(+) + 4-trimethylammoniobutanal <-> 2 H(+) + NADH(2-) + 4-(trimethylammonio)butanoate in the intracellular. 4-Trimethylammoniobutanal:NAD+ 1-oxidoreductase (EC 1.2.1.3, 1.2.1.47), encoded by SynRCC307_0455. KEGG R03283.

Subsystem: Lysine degradation